Fatty acid biosynthesis in Lacticaseibacillus casei
Subsystem of Lactobacillus casei strain GCRL 163 (Tjmoutinho/Lactobacillus), a genome-scale metabolic model of Lacticaseibacillus casei. It holds 12 reactions and 5 genes.
The model file names no subsystems; reactions are grouped by the subsystem or pathway that their identifiers have in BiGG, VMH, KEGG or MetaCyc, so a group may be only a fragment of its pathway.

1. [Acyl-carrier-protein] acetyltransferase (rxn05458_c)
   CoA + H+ + hexadecanoyl-acp ⇌ Palmitoyl-CoA + ACP  (cytosol)
   Genes: 1582__SBML_DOTXSBML_DOT__peg_._2222

2. Malonyl-CoA:[acyl-carrier-protein] S-malonyltransferase (rxn05465_c), EC 2.3.1.39, 2.3.1.85, 2.3.1.86
   H+ + Malonyl-CoA + ACP ⇌ CoA + Malonyl-acyl-carrierprotein-  (cytosol)
   Genes: 1582__SBML_DOTXSBML_DOT__peg_._2222

3. butyryl-[acyl-carrier protein]:malonyl-[acyl-carrier-protein] C-acyltransferase (decarboxylating) (rxn05346_c), EC 2.3.1.179, 2.3.1.180, 2.3.1.41
   Butyryl-ACP + Malonyl-acyl-carrierprotein- → CO2 + 3-Oxohexanoyl-[acp] + ACP  (cytosol)
   Genes: 1582__SBML_DOTXSBML_DOT__peg_._2220 and 1582__SBML_DOTXSBML_DOT__peg_._2225

4. acetyl-CoA:[acyl-carrier-protein] S-acetyltransferase (rxn05349_c), EC 2.3.1.179, 2.3.1.180, 2.3.1.38
   Acetyl-CoA + ACP ⇌ CoA + Acetyl-ACP  (cytosol)
   Genes: 1582__SBML_DOTXSBML_DOT__peg_._2220 and 1582__SBML_DOTXSBML_DOT__peg_._2225

5. Acyl-[acyl-carrier-protein]:malonyl-[acyl-carrier-protein] C-acyltransferase (decarboxylating) (rxn05347_c), EC 2.3.1.179, 2.3.1.180, 2.3.1.41
   Malonyl-acyl-carrierprotein- + Acetyl-ACP → CO2 + Acetoacetyl-ACP + ACP  (cytosol)
   Genes: 1582__SBML_DOTXSBML_DOT__peg_._2220 and 1582__SBML_DOTXSBML_DOT__peg_._2225

6. hexanoyl-[acyl-carrier protein]:malonyl-[acyl-carrier-protein] C-acyltransferase (decarboxylating) (rxn05350_c), EC 2.3.1.179, 2.3.1.180, 2.3.1.41
   H+ + Hexanoyl-ACP + Malonyl-acyl-carrierprotein- → CO2 + 3-oxooctanoyl-acp + ACP  (cytosol)
   Genes: 1582__SBML_DOTXSBML_DOT__peg_._2220 and 1582__SBML_DOTXSBML_DOT__peg_._2225

7. Decanoyl-[acyl-carrier protein]:malonyl-[acyl-carrier-protein] C-acyltransferase (decarboxylating) (rxn05348_c), EC 2.3.1.179, 2.3.1.180, 2.3.1.41
   Decanoyl-ACP + Malonyl-acyl-carrierprotein- → CO2 + 3-oxododecanoyl-acp + ACP  (cytosol)
   Genes: 1582__SBML_DOTXSBML_DOT__peg_._2220 and 1582__SBML_DOTXSBML_DOT__peg_._2225

8. dodecanoyl-[acyl-carrier-protein]:malonyl-[acyl-carrier-protein] C-acyltransferase (decarboxylating) (rxn05345_c), EC 2.3.1.179, 2.3.1.180, 2.3.1.41
   Dodecanoyl-ACP + Malonyl-acyl-carrierprotein- → CO2 + 3-oxotetradecanoyl-acp + ACP  (cytosol)
   Genes: 1582__SBML_DOTXSBML_DOT__peg_._2220 and 1582__SBML_DOTXSBML_DOT__peg_._2225

9. Tetradecanoyl-[acyl-carrier protein]:malonyl-[acyl-carrier-protein] C-acyltransferase (decarboxylating) (rxn05344_c), EC 2.3.1.179, 2.3.1.180, 2.3.1.41
   Myristoyl-ACP + Malonyl-acyl-carrierprotein- → CO2 + 3-oxohexadecanoyl-acp + ACP  (cytosol)
   Genes: 1582__SBML_DOTXSBML_DOT__peg_._2220 and 1582__SBML_DOTXSBML_DOT__peg_._2225

10. Octanoyl-[acyl-carrier protein]:malonyl-[acyl-carrier-protein] C-acyltransferase (decarboxylating) (rxn05343_c), EC 2.3.1.179, 2.3.1.180, 2.3.1.41
   Octanoyl-ACP + Malonyl-acyl-carrierprotein- → CO2 + 3-oxodecanoyl-acp + ACP  (cytosol)
   Genes: 1582__SBML_DOTXSBML_DOT__peg_._2220 and 1582__SBML_DOTXSBML_DOT__peg_._2225

11. Palmitate:CoA ligase (AMP-forming) (rxn00947_c), EC 6.2.1.3
   ATP + CoA + Palmitate → PPi + AMP + H+ + Palmitoyl-CoA  (cytosol)
   Genes: 1582__SBML_DOTXSBML_DOT__peg_._3018

12. Acetyl-CoA:carbon-dioxide ligase (ADP-forming) (rxn00533_c), EC 6.4.1.2
   ATP + Acetyl-CoA + H2CO3 ⇌ ADP + Phosphate + H+ + Malonyl-CoA  (cytosol)
   Genes: 1582__SBML_DOTXSBML_DOT__peg_._502